Path2Models BMID000000140934: Pyrimidine metabolism
Organism: Robiginitalea biformata (strain ATCC BAA-864 / HTCC2501 / KCTC 12146)
69 reactions and 76 genes.
The model assigns no subsystems; reactions are grouped by the KEGG pathway of their KEGG reaction, so a group may be only a fragment of its pathway. Arrows are two-way because the pipeline did not curate directions.

1. ATP:UMP phosphotransferase (MNXR56029_i), EC 2.7.4.14, 2.7.4.22, 2.7.4.25, 2.7.4.4
   UDP + ADP ⇌ ATP + UMP(2-)  (intracellular)
   Genes: RB2501_03830 or RB2501_12749 or MetaCyc_GH7G_106_MONOMER or MetaCyc_GH7G_1898_MONOMER

2. UMP:diphosphate phospho-alpha-D-ribosyltransferase (MNXR56037_i), EC 2.4.2.9
   uracil + 5-phosphoribosyl diphosphate ⇌ diphosphate(3-) + UMP(2-)  (intracellular)
   Genes: RB2501_12322 or RB2501_12764

3. Orotidine-5'-phosphate:diphosphate phospho-alpha-D-ribosyl-transferase (MNXR55810_i), EC 2.4.2.10
   orotate + 5-phosphoribosyl diphosphate ⇌ diphosphate(3-) + orotidine 5'-phosphate(3-)  (intracellular)
   Genes: RB2501_02300 or MetaCyc_GH7G_3056_MONOMER

4. orotidine-5'-phosphate carboxy-lyase (UMP-forming) (MNXR3967_i), EC 4.1.1.23
   H(+) + orotidine 5'-phosphate(3-) ⇌ CO(2) + UMP(2-)  (intracellular)
   Genes: RB2501_11062 or MetaCyc_GH7G_1563_MONOMER

5. ATP:uridine 5'-phosphotransferase (MNXR5306_i), EC 2.7.1.48
   H(+) + ADP + UMP(2-) ⇌ uridine + ATP  (intracellular)
   Genes: RB2501_01590 or MetaCyc_GH7G_2911_MONOMER

6. UTP:uridine 5'-phosphotransferase (MNXR59210_i), EC 2.7.1.48
   2 H(+) + UDP + UMP(2-) ⇌ UTP (3-) + uridine  (intracellular)
   Genes: RB2501_01590

7. GTP:uridine 5'-phosphotransferase (MNXR56043_i), EC 2.7.1.48
   H(+) + uridine + GTP ⇌ H(+) + GDP(2-) + UMP(2-)  (intracellular)
   Genes: RB2501_01590 or MetaCyc_GH7G_2911_MONOMER

8. GTP:cytidine 5'-phosphotransferase (MNXR55181_i), EC 2.7.1.-, 2.7.1.48
   H(+) + cytidine + GTP ⇌ H(+) + GDP(2-) + CMP  (intracellular)
   Genes: RB2501_01590

9. ITP:uridine 5'-phosphotransferase (MNXR56044_i), EC 2.7.1.48
   2 H(+) + UMP(2-) + IDP ⇌ uridine + ITP(3-)  (intracellular)
   Genes: RB2501_01590

10. ITP:cytidine 5'-phosphotransferase (MNXR59209_i), EC 2.7.1.48
   2 H(+) + CMP + IDP ⇌ cytidine + ITP(3-)  (intracellular)
   Genes: RB2501_01590

11. ATP:cytidine 5'-phosphotransferase (MNXR1376_i), EC 2.7.1.-, 2.7.1.48, 2.7.1.76
   H(+) + CMP + ADP ⇌ ATP + cytidine  (intracellular)
   Genes: RB2501_01590

12. UTP:cytidine 5'-phosphotransferase (MNXR59163_i), EC 2.7.1.48
   2 H(+) + UDP + CMP ⇌ UTP (3-) + cytidine  (intracellular)
   Genes: RB2501_01590

13. dATP:cytidine 5'-phosphotransferase (MNXR59265_i), EC 2.7.1.48
   H(+) + CMP + dADP ⇌ dATP + cytidine  (intracellular)
   Genes: RB2501_01590

14. dGTP:cytidine 5'-phosphotransferase (MNXR59318_i), EC 2.7.1.48
   2 H(+) + CMP + dGDP ⇌ cytidine + dGTP(3-)  (intracellular)
   Genes: RB2501_01590

15. dTTP:cytidine 5'-phosphotransferase (MNXR59319_i), EC 2.7.1.48
   2 H(+) + dTDP + CMP ⇌ cytidine + dTTP(3-)  (intracellular)
   Genes: RB2501_01590

16. dCTP:cytidine 5'-phosphotransferase (MNXR59359_i), EC 2.7.1.48
   2 H(+) + CMP + dCDP ⇌ cytidine + dCTP(3-)  (intracellular)
   Genes: RB2501_01590

17. dUTP:cytidine 5'-phosphotransferase (MNXR59360_i), EC 2.7.1.48
   2 H(+) + CMP + dUDP ⇌ cytidine + dUTP(3-)  (intracellular)
   Genes: RB2501_01590

18. Cytidine-5'-monophosphate phosphohydrolase (MNXR3877_i), EC 3.1.3.1, 3.1.3.2, 3.1.3.5
   H2O + CMP ⇌ cytidine + phosphate  (intracellular)
   Genes: RB2501_08895 or RB2501_16049

19. Cytidine aminohydrolase (MNXR1374_i), EC 3.5.4.5
   H(+) + H2O + cytidine ⇌ NH4(+) + uridine  (intracellular)
   Genes: RB2501_09635 or MetaCyc_GH7G_1285_MONOMER

20. UTP:ammonia ligase (ADP-forming) (MNXR1317_i), EC 6.3.4.2
   2 H(+) + CTP(3-) + ADP + phosphate ⇌ UTP (3-) + NH4(+) + ATP  (intracellular)
   Genes: RB2501_12532

21. dCMP aminohydrolase (MNXR1461_i), EC 3.5.4.12, 3.5.4.14
   H(+) + H2O + dCMP(2-) ⇌ NH4(+) + dUMP  (intracellular)
   Genes: RB2501_05825 or MetaCyc_GH7G_512_MONOMER

22. dUTP nucleotidohydrolase (MNXR1816_i), EC 3.6.1.19, 3.6.1.23
   H2O + dUTP(3-) ⇌ H(+) + diphosphate(3-) + dUMP  (intracellular)
   Genes: RB2501_06525 or RB2501_00121 or RB2501_11532 or MetaCyc_GH7G_650_MONOMER or MetaCyc_GH7G_652_MONOMER

23. ATP:deoxyuridine 5'-phosphotransferase (MNXR1812_i), EC 2.7.1.21, 2.7.1.76
   H(+) + dUMP + ADP ⇌ ATP + 2'-deoxyuridine  (intracellular)
   Genes: RB2501_07405 or MetaCyc_GH7G_830_MONOMER

24. Deoxycytidine aminohydrolase (MNXR1478_i), EC 3.5.4.14, 3.5.4.5
   H(+) + H2O + 2'-deoxycytidine ⇌ NH4(+) + 2'-deoxyuridine  (intracellular)
   Genes: RB2501_09635

25. deoxyuridine:orthophosphate 2-deoxy-D-ribosyltransferase (MNXR1813_i), EC 2.4.2.1, 2.4.2.2, 2.4.2.23, 2.4.2.4
   2'-deoxyuridine + phosphate ⇌ uracil + 2-deoxy-alpha-D-ribose 1-phosphate(2-)  (intracellular)
   Genes: RB2501_08760 or RB2501_04835 or MetaCyc_GH7G_310_MONOMER

26. thymidine:phosphate deoxy-alpha-D-ribosyltransferase (MNXR5093_i), EC 2.4.2.2, 2.4.2.4
   thymidine + phosphate ⇌ thymine + 2-deoxy-alpha-D-ribose 1-phosphate(2-)  (intracellular)
   Genes: RB2501_04835 or MetaCyc_GH7G_310_MONOMER

27. Uridine:phosphate alpha-D-ribosyltransferase (MNXR4548_i), EC 2.4.2.2, 2.4.2.3
   uridine + phosphate ⇌ uracil + alpha-D-ribose 1-phosphate(2-)  (intracellular)
   Genes: RB2501_14674

28. Cytosine aminohydrolase (MNXR1306_i), EC 3.5.4.1
   H(+) + H2O + cytosine ⇌ NH4(+) + uracil  (intracellular)
   Genes: MetaCyc_GH7G_472_MONOMER

29. dCTP aminohydrolase (MNXR1475_i), EC 3.5.4.13, 3.5.4.14
   H(+) + H2O + dCTP(3-) ⇌ NH4(+) + dUTP(3-)  (intracellular)
   Genes: MetaCyc_GH7G_652_MONOMER

30. dUTP:uridine 5'-phosphotransferase (MNXR59355_i), EC 2.7.1.48
   2 H(+) + dUDP + UMP(2-) ⇌ uridine + dUTP(3-)  (intracellular)
   Genes: RB2501_01590

31. ATP:dUDP phosphotransferase (MNXR55763_i), EC 2.7.4.6
   H(+) + ATP + dUDP ⇌ dUTP(3-) + ADP  (intracellular)
   Genes: RB2501_01705 or MetaCyc_GH7G_2934_MONOMER

32. dATP:uridine 5'-phosphotransferase (MNXR59266_i), EC 2.7.1.48
   H(+) + dADP + UMP(2-) ⇌ dATP + uridine  (intracellular)
   Genes: RB2501_01590

33. dGTP:uridine 5'-phosphotransferase (MNXR59295_i), EC 2.7.1.48
   2 H(+) + dGDP + UMP(2-) ⇌ uridine + dGTP(3-)  (intracellular)
   Genes: RB2501_01590

34. dTTP:uridine 5'-phosphotransferase (MNXR59320_i), EC 2.7.1.48
   2 H(+) + dTDP + UMP(2-) ⇌ uridine + dTTP(3-)  (intracellular)
   Genes: RB2501_01590

35. deoxythymidine triphosphate:DNA deoxynucleotidyltransferase (DNA-directed) (MNXR14585_i), EC 2.7.7.7
   diphosphate(3-) + DNA ⇌ dTTP(3-) + DNA  (intracellular)
   Genes: RB2501_01875 or RB2501_03785 or RB2501_04255 or RB2501_04555 or RB2501_06795 or RB2501_10252 or RB2501_12849 or RB2501_13564 or RB2501_13604 or RB2501_14524 or RB2501_15959

36. Deoxycytidine triphosphate:DNA deoxynucleotidyltransferase (DNA-directed) (MNXR14584_i), EC 2.7.7.7
   diphosphate(3-) + DNA ⇌ dCTP(3-) + DNA  (intracellular)
   Genes: RB2501_01875 or RB2501_03785 or RB2501_04255 or RB2501_04555 or RB2501_06795 or RB2501_10252 or RB2501_12849 or RB2501_13564 or RB2501_13604 or RB2501_14524 or RB2501_15959

37. dCTP:uridine 5'-phosphotransferase (MNXR59354_i), EC 2.7.1.48
   2 H(+) + dCDP + UMP(2-) ⇌ uridine + dCTP(3-)  (intracellular)
   Genes: RB2501_01590

38. ATP:dCDP phosphotransferase (MNXR55764_i), EC 2.7.4.6
   H(+) + ATP + dCDP ⇌ dCTP(3-) + ADP  (intracellular)
   Genes: RB2501_01705 or MetaCyc_GH7G_2934_MONOMER

39. Uridine 5'-monophosphate phosphohydrolase (MNXR3875_i), EC 3.1.3.1, 3.1.3.2, 3.1.3.25, 3.1.3.31, 3.1.3.5, 3.1.4.16
   H2O + UMP(2-) ⇌ uridine + phosphate  (intracellular)
   Genes: RB2501_08895 or RB2501_16049

40. ATP:dTDP phosphotransferase (MNXR55761_i), EC 2.7.4.6
   H(+) + dTDP + ATP ⇌ dTTP(3-) + ADP  (intracellular)
   Genes: RB2501_01705 or MetaCyc_GH7G_2934_MONOMER

41. 5,10-Methylenetetrahydrofolate:dUMP C-methyltransferase (MNXR5095_i), EC 2.1.1.45
   (6R)-5,10-methylenetetrahydrofolate + dUMP ⇌ dTMP + dihydrofolate(2-)  (intracellular)
   Genes: RB2501_03215 or MetaCyc_GH7G_3239_MONOMER

42. Thymidylate 5'-phosphohydrolase (MNXR3878_i), EC 3.1.3.35, 3.1.3.5
   H2O + dTMP ⇌ thymidine + phosphate  (intracellular)
   Genes: RB2501_08895 or RB2501_16049

43. ATP:thymidine 5'-phosphotransferase (MNXR5091_i), EC 2.7.1.21
   H(+) + dTMP + ADP ⇌ ATP + thymidine  (intracellular)
   Genes: RB2501_07405 or MetaCyc_GH7G_830_MONOMER

44. ATP:dTMP phosphotransferase (MNXR55303_i), EC 2.7.4.12, 2.7.4.9
   dTDP + ADP ⇌ dTMP + ATP  (intracellular)

45. UTP:RNA uridylyltransferase (MNXR59158_i), EC 2.7.7.48, 2.7.7.52, 2.7.7.6
   diphosphate(3-) + A 3'-phosphopolynucleotide ⇌ UTP (3-) + A 3'-phosphopolynucleotide  (intracellular)
   Genes: RB2501_02070 or RB2501_02075 or RB2501_09985

46. polyribonucleotide:phosphate uridylyltransferase (MNXR59153_i), EC 2.7.7.8
   UDP + A 3'-phosphopolynucleotide ⇌ A 3'-phosphopolynucleotide + phosphate  (intracellular)
   Genes: RB2501_02725

47. CTP:RNA cytidylyltransferase (DNA-directed) (MNXR59157_i), EC 2.7.7.48, 2.7.7.6
   A 3'-phosphopolynucleotide + CTP(3-) ⇌ diphosphate(3-) + A 3'-phosphopolynucleotide  (intracellular)
   Genes: RB2501_02070 or RB2501_02075 or RB2501_09985

48. polyribonucleotide:phosphate cytidylyltransferase (MNXR59155_i), EC 2.7.7.8
   CDP + A 3'-phosphopolynucleotide ⇌ A 3'-phosphopolynucleotide + phosphate  (intracellular)
   Genes: RB2501_02725

49. Uridine triphosphate pyrophosphohydrolase (MNXR3903_i), EC 3.1.3.31, 3.1.4.1, 3.6.1.19, 3.6.1.23, 3.6.1.8, 3.6.1.9
   H(+) + diphosphate(3-) + UMP(2-) ⇌ UTP (3-) + H2O  (intracellular)
   Genes: RB2501_00121 or RB2501_11532

50. ATP:UDP phosphotransferase (MNXR55759_i), EC 2.7.4.6
   H(+) + UDP + ATP ⇌ UTP (3-) + ADP  (intracellular)
   Genes: RB2501_01705 or MetaCyc_GH7G_2934_MONOMER

51. UTP:L-glutamine amido-ligase (ADP-forming) (MNXR32700_i), EC 6.3.4.2
   2 H(+) + CTP(3-) + ADP + L-glutamate + phosphate ⇌ UTP (3-) + H2O + ATP + L-glutamine zwitterion  (intracellular)
   Genes: RB2501_12532 or MetaCyc_GH7G_1858_MONOMER

52. hydrogen-carbonate:L-glutamine amido-ligase (ADP-forming, carbamate-phosphorylating) (MNXR33037_i), EC 6.3.5.5
   H2O + 2 ATP + L-glutamine zwitterion + bicarbonate ⇌ 2 H(+) + carbamoyl phosphate(2-) + 2 ADP + L-glutamate + phosphate  (intracellular)
   Genes: RB2501_00271 or RB2501_09995 or MetaCyc_GH7G_1357_MONOMER or MetaCyc_GH7G_2022_MONOMER or MetaCyc_GH7G_2647_MONOMER

53. carbamoyl-phosphate:L-aspartate carbamoyltransferase (MNXR856_i), EC 2.1.3.2
   H(+) + N-carbamoyl-L-aspartate(2-) + phosphate ⇌ carbamoyl phosphate(2-) + L-aspartate(1-)  (intracellular)
   Genes: RB2501_12769 or MetaCyc_GH7G_1902_MONOMER

54. UTP phosphohydrolase (MNXR55756_i), EC 3.1.3.31, 3.1.3.8, 3.6.1.15, 3.6.1.28, 3.6.1.3, 3.6.1.39, 3.6.1.5, 3.6.1.6, 3.6.1.9, 3.6.3.44, 3.6.4.1, 3.6.4.12, 3.6.4.13, 3.6.4.2, 3.6.4.8, 3.6.4.9
   H(+) + H(+) + UDP + phosphate ⇌ UTP (3-) + H2O  (intracellular)

55. UDP phosphohydrolase (MNXR55754_i), EC 3.1.3.31, 3.6.1.15, 3.6.1.22, 3.6.1.42, 3.6.1.5, 3.6.1.6, 3.6.1.9, 3.6.4.9
   UDP + H2O ⇌ H(+) + UMP(2-) + phosphate  (intracellular)

56. (S)-dihydroorotate:fumarate oxidoreductase (MNXR9364_i), EC 1.3.98.1
   orotate + succinate(2-) ⇌ (S)-dihydroorotate + fumarate(2-)  (intracellular)
   Genes: RB2501_11332 or MetaCyc_GH7G_1616_MONOMER or MetaCyc_GH7G_1617_MONOMER

57. (S)-dihydroorotate amidohydrolase (MNXR1576_i), EC 3.5.2.3
   H2O + (S)-dihydroorotate ⇌ H(+) + N-carbamoyl-L-aspartate(2-)  (intracellular)
   Genes: RB2501_08370 or RB2501_15444 or MetaCyc_GH7G_1024_MONOMER

58. (S)-dihydroorotate:quinone oxidoreductase (MNXR59294_i), EC 1.3.5.2
   orotate + a quinol ⇌ a quinone + (S)-dihydroorotate  (intracellular)
   Genes: RB2501_11332

59. (S)-dihydroorotate:NAD+ oxidoreductase (MNXR5700_i), EC 1.3.1.14, 1.3.3.2, 1.3.99.11
   H(+) + NADH(2-) + orotate ⇌ (S)-dihydroorotate + NAD(+)  (intracellular)
   Genes: RB2501_11332 or MetaCyc_GH7G_1616_MONOMER or MetaCyc_GH7G_1617_MONOMER

60. 2'-Deoxyuridine 5'-diphosphate:oxidized-thioredoxin 2'-oxidoreductase (MNXR55892_i), EC 1.17.4.1
   thioredoxin + UDP ⇌ thioredoxin disulfide + H2O + dUDP  (intracellular)
   Genes: RB2501_05770 or RB2501_05775 or RB2501_12307 or MetaCyc_GH7G_501_MONOMER or MetaCyc_GH7G_502_MONOMER

61. NADPH:oxidized-thioredoxin oxidoreductase (MNXR5117_i), EC 1.6.4.5, 1.8.1.9
   H(+) + thioredoxin disulfide + NADPH ⇌ thioredoxin + NADP(+)  (intracellular)
   Genes: RB2501_00781 or RB2501_02750 or RB2501_03115 or RB2501_08440 or MetaCyc_GH7G_1038_MONOMER or MetaCyc_GH7G_2749_MONOMER or MetaCyc_GH7G_3219_MONOMER

62. 2'-Deoxycytidine diphosphate:oxidized-thioredoxin 2'-oxidoreductase (MNXR55890_i), EC 1.17.4.1
   thioredoxin + CDP ⇌ thioredoxin disulfide + H2O + dCDP  (intracellular)
   Genes: RB2501_05770 or RB2501_05775 or RB2501_12307 or MetaCyc_GH7G_501_MONOMER or MetaCyc_GH7G_502_MONOMER

63. ATP:dCMP phosphotransferase (MNXR55188_i), EC 2.7.4.14, 2.7.4.25, 2.7.4.-
   dCDP + ADP ⇌ dCMP(2-) + ATP  (intracellular)
   Genes: RB2501_12749 or MetaCyc_GH7G_1898_MONOMER

64. 2'-Deoxycytidine 5'-monophosphate phosphohydrolase (MNXR3876_i), EC 3.1.3.-, 3.1.3.5
   H2O + dCMP(2-) ⇌ 2'-deoxycytidine + phosphate  (intracellular)
   Genes: RB2501_08895 or RB2501_16049

65. dCDP nucleotidohydrolase (MNXR55753_i), EC 3.6.1.12, 3.6.1.15, 3.6.1.19, 3.6.1.6, 3.6.1.9
   H2O + dCDP ⇌ H(+) + dCMP(2-) + phosphate  (intracellular)
   Genes: RB2501_12749

66. ATP:CDP phosphotransferase (MNXR55760_i), EC 2.7.4.3, 2.7.4.6
   H(+) + CDP + ATP ⇌ CTP(3-) + ADP  (intracellular)
   Genes: RB2501_01705 or MetaCyc_GH7G_2934_MONOMER

67. CTP phosphohydrolase (MNXR55788_i), EC 3.1.3.2, 3.1.3.8, 3.1.4.16, 3.1.4.37, 3.6.1.15, 3.6.1.28, 3.6.1.3, 3.6.1.5, 3.6.1.6, 3.6.1.9, 3.6.3.44, 3.6.4.1, 3.6.4.12, 3.6.4.13, 3.6.4.2, 3.6.4.8, 3.6.4.9
   H2O + CTP(3-) ⇌ H(+) + CDP + phosphate  (intracellular)

68. ATP:CMP phosphotransferase (MNXR55182_i), EC 2.7.4.14, 2.7.4.25, 2.7.4.3
   CDP + ADP ⇌ ATP + CMP  (intracellular)
   Genes: RB2501_12749 or MetaCyc_GH7G_1898_MONOMER

69. CDP phosphohydrolase (MNXR59079_i), EC 3.1.3.2, 3.1.3.31, 3.1.4.16, 3.1.4.37, 3.6.1.15, 3.6.1.5, 3.6.1.6, 3.6.1.9, 3.6.4.9
   H2O + CDP ⇌ H(+) + CMP + phosphate  (intracellular)

Genes: RB2501_05770, RB2501_05775, RB2501_12307, MetaCyc_GH7G_501_MONOMER, MetaCyc_GH7G_502_MONOMER, RB2501_03830, RB2501_12749, MetaCyc_GH7G_106_MONOMER, MetaCyc_GH7G_1898_MONOMER, RB2501_00271, RB2501_09995, MetaCyc_GH7G_1357_MONOMER, MetaCyc_GH7G_2022_MONOMER, MetaCyc_GH7G_2647_MONOMER, RB2501_12769, MetaCyc_GH7G_1902_MONOMER, RB2501_08370, RB2501_15444, MetaCyc_GH7G_1024_MONOMER, RB2501_11332, MetaCyc_GH7G_1616_MONOMER, MetaCyc_GH7G_1617_MONOMER, RB2501_02300, MetaCyc_GH7G_3056_MONOMER, RB2501_02725, RB2501_02070, RB2501_02075, RB2501_09985, RB2501_01705, MetaCyc_GH7G_2934_MONOMER, RB2501_12532, MetaCyc_GH7G_1858_MONOMER, RB2501_12322, RB2501_12764, RB2501_01590, MetaCyc_GH7G_2911_MONOMER, RB2501_08895, RB2501_16049, RB2501_14674, RB2501_09635, MetaCyc_GH7G_1285_MONOMER, RB2501_00781, RB2501_02750, RB2501_03115, RB2501_08440, MetaCyc_GH7G_1038_MONOMER, MetaCyc_GH7G_2749_MONOMER, MetaCyc_GH7G_3219_MONOMER, RB2501_01875, RB2501_03785, RB2501_04255, RB2501_04555, RB2501_06795, RB2501_10252, RB2501_12849, RB2501_13564, RB2501_13604, RB2501_14524, RB2501_15959, RB2501_05825, MetaCyc_GH7G_512_MONOMER, RB2501_06525, RB2501_00121, RB2501_11532, MetaCyc_GH7G_650_MONOMER, MetaCyc_GH7G_652_MONOMER, RB2501_07405, MetaCyc_GH7G_830_MONOMER, RB2501_08760, RB2501_04835, MetaCyc_GH7G_310_MONOMER, RB2501_03215, MetaCyc_GH7G_3239_MONOMER, RB2501_11062, MetaCyc_GH7G_1563_MONOMER, MetaCyc_GH7G_472_MONOMER